model_without_propensities (StochSS/GillesPy2): Histidine metabolism
Organism: Synechocystis sp. PCC 6803
10 reactions and 11 genes.
The model file names no subsystems; reactions are grouped by the subsystem or pathway that their identifiers have in BiGG, VMH, KEGG or MetaCyc, so a group may be only a fragment of its pathway.

- L-Glutamine + 5-[(5-phospho-1-deoxyribulos-1-ylamino)methylideneamino]-1-(5-phosphoribosyl)imidazole-4-carboxamide → 5-Amino-1-(5-Phospho-D-ribosyl)imidazole-4-carboxamide + D-erythro-1-(Imidazol-4-yl)glycerol 3-phosphate + L-Glutamate + H+ in the cytosplasm. Imidazole-glycerol-3-phosphate synthase (EC 2.4.2.-, 4.1.3.-, 4.3.2.), encoded by sll1893 or slr0084.
- D-erythro-1-(Imidazol-4-yl)glycerol 3-phosphate → H2O + 3-(Imidazol-4-yl)-2-oxopropyl phosphate in the cytosplasm. imidazoleglycerol-phosphate dehydratase (EC 4.2.1.19), encoded by slr0500.
- L-Glutamate + 3-(Imidazol-4-yl)-2-oxopropyl phosphate → 2-Oxoglutarate + L-Histidinol phosphate in the cytosplasm. histidinol-phosphate transaminase (EC 2.6.1.9), encoded by sll1713 or sll1958.
- H2O + L-Histidinol phosphate → L-Histidinol + Phosphate in the cytosplasm. histidinol-phosphatase (EC 3.1.3.15), no gene assigned.
- H2O + L-Histidinol + 2 Nicotinamide adenine dinucleotide → 3 H+ + L-Histidine + 2 Nicotinamide adenine dinucleotide - reduced in the cytosplasm. histidinol dehydrogenase (EC 1.1.1.23), encoded by slr0682 or slr1848.
- H2O + Imidazole-4-acetaldehyde + Nicotinamide adenine dinucleotide → 2 H+ + Imidazole-4-acetate + Nicotinamide adenine dinucleotide - reduced in the cytosplasm. Imidazole acetaldeyde dehydrogenase (EC 1.2.1.3), encoded by slr0091.
- ATP + alpha-D-Ribose 5-phosphate ⇌ AMP + H+ + 5-Phospho-alpha-D-ribose 1-diphosphate in the cytosplasm. phosphoribosylpyrophosphate synthetase (EC 2.7.6.1), encoded by sll0469.
- ATP + 5-Phospho-alpha-D-ribose 1-diphosphate → Diphosphate + 1-(5-Phosphoribosyl)-ATP in the cytosplasm. ATP phosphoribosyltransferase (EC 2.4.2.17), encoded by sll0900.
- H2O + 1-(5-Phosphoribosyl)-ATP → H+ + Diphosphate + 1-(5-Phosphoribosyl)-AMP in the cytosplasm. phosphoribosyl-ATP pyrophosphatase (EC 3.6.1.31), encoded by slr0608.
- H2O + 1-(5-Phosphoribosyl)-AMP → 1-(5-Phosphoribosyl)-5-[(5-phosphoribosylamino)methylideneamino]imidazole-4-carboxamide in the cytosplasm. phosphoribosyl-AMP cyclohydrolase (EC 3.5.4.19), encoded by slr0608.

Genes: sll0900, slr0682, slr1848, sll1713, sll1958, sll1893, slr0084, slr0500, slr0091, slr0608, sll0469